Cardiolipin Biosynthesis CL(i-14:0/a-15:0/i-14:0/i-19:0) (SMP0061312, PW062263)

Organism: Homo sapiens
Category: Disease

Description:
Cardiolipin (CL) is an important component of the inner mitochondrial membrane where it constitutes about 20% of the total lipid composition. It is essential for the optimal function of numerous enzymes that are involved in mitochondrial energy metabolism. (Wikipedia) Cardiolipin biosynthesis occurs mainly in the mitochondria, but there also exists an alternative synthesis route for CDP-diacylglycerol that takes place in the endoplasmic reticulum. This second route may supplement this pathway. All membrane-localized enzymes are coloured dark green in the image. First, dihydroxyacetone phosphate (or glycerone phosphate) from glycolysis is used by the cytosolic enzyme glycerol-3-phosphate dehydrogenase [NAD(+)] to synthesize sn-glycerol 3-phosphate. Second, the mitochondrial outer membrane enzyme glycerol-3-phosphate acyltransferase esterifies an acyl-group to the sn-1 position of sn-glycerol 3-phosphate to form 1-acyl-sn-glycerol 3-phosphate (lysophosphatidic acid or LPA). Third, the enzyme 1-acyl-sn-glycerol-3-phosphate acyltransferase converts LPA into phosphatidic acid (PA or 1,2-diacyl-sn-glycerol 3-phosphate) by esterifying an acyl-group to the sn-2 position of the glycerol backbone. PA is then transferred to the inner mitochondrial membrane to continue cardiolipin synthesis. Fourth, magnesium-dependent phosphatidate cytidylyltransferase catalyzes the conversion of PA into CDP-diacylglycerol. Fifth, CDP-diacylglycerol--glycerol-3-phosphate 3-phosphatidyltransferase synthesizes phosphatidylglycerophosphate (PGP). Sixth, phosphatidylglycerophosphatase and protein-tyrosine phosphatase dephosphorylates PGP to form phosphatidylglycerol (PG). Last, cardiolipin synthase catalyzes the synthesis of cardiolipin by transferring a phosphatidyl group from a second CDP-diacylglycerol to PG. It requires a divalent metal cation cofactor. Newly synthesized cardiolipins undergo remodeling, a process carried out by the enzyme tafazzin. A mutated tafazzin gene disrupts this post-synthetic remodeling and causes Barth syndrome (BTHS), an X-linked human disease (PMID: 16973164). BTHS patients seem to lack acyl specificity and consequently, many potential cardiolipin species can exist (PMID: 16226238).

Reactions and transport:
1. NADH + Dihydroxyacetone phosphate + Hydrogen Ion => NAD + Glycerol 3-phosphate; catalyst: Glycerol-3-phosphate dehydrogenase [NAD(+)], cytoplasmic (GPD1)
2. Isotetradecanoyl-CoA + Glycerol 3-phosphate => Coenzyme A + LPA(i-14:0/0:0); catalyst: Glycerol-3-phosphate acyltransferase 1, mitochondrial (GPAM)
3. LPA(i-14:0/0:0) + Anteisopentadecanoyl-CoA => Coenzyme A + PA(i-14:0/a-15:0); catalyst: 1-acyl-sn-glycerol-3-phosphate acyltransferase epsilon (AGPAT5)
4. Cytidine triphosphate + PA(i-14:0/a-15:0) => CDP-DG(i-14:0/a-15:0) + Pyrophosphate; catalyst: Phosphatidate cytidylyltransferase 2 (CDS2); EC 2.7.7.41
5. CDP-DG(i-14:0/a-15:0) + Glycerol 3-phosphate => Cytidine monophosphate + PGP(i-14:0/a-15:0); catalyst: CDP-diacylglycerol--glycerol-3-phosphate 3-phosphatidyltransferase, mitochondrial (PGS1); EC 2.7.8.5
6. Water + PGP(i-14:0/a-15:0) => PG(i-14:0/a-15:0) + Phosphate; catalyst: Phosphatidylglycerophosphatase and protein-tyrosine phosphatase 1 (PTPMT1)
7. CDP-DG(i-14:0/i-19:0) + PG(i-14:0/a-15:0) => Cytidine monophosphate + CL(i-14:0/a-15:0/i-14:0/i-19:0); catalyst: Cardiolipin synthase (CRLS1)

Linked pathways:
Glycolysis via Dihydroxyacetone phosphate

Proteins:
Phosphatidate cytidylyltransferase 2 (CDS2, O95674); Cardiolipin synthase (CRLS1, Q9UJA2); CDP-diacylglycerol--glycerol-3-phosphate 3-phosphatidyltransferase, mitochondrial (PGS1, Q32NB8); Glycerol-3-phosphate acyltransferase 1, mitochondrial (GPAM, Q9HCL2); Glycerol-3-phosphate dehydrogenase [NAD(+)], cytoplasmic (GPD1, P21695); Phosphatidylglycerophosphatase and protein-tyrosine phosphatase 1 (PTPMT1, Q8WUK0); 1-acyl-sn-glycerol-3-phosphate acyltransferase epsilon (AGPAT5, Q9NUQ2)

Metabolites:
Anteisopentadecanoyl-CoA; CDP-DG(i-14:0/a-15:0); CDP-DG(i-14:0/i-19:0); CL(i-14:0/a-15:0/i-14:0/i-19:0); Coenzyme A; Cytidine monophosphate; Cytidine triphosphate; Dihydroxyacetone phosphate; Glycerol 3-phosphate; Hydrogen Ion; Isotetradecanoyl-CoA; LPA(i-14:0/0:0); NAD; NADH; PA(i-14:0/a-15:0); PG(i-14:0/a-15:0); PGP(i-14:0/a-15:0); Phosphate; Pyrophosphate; Water

References:
PMID 16678169, PMID 21173190, PMID 22409430, PMID 18238778, PMID 16460752, PMID 24549054, PMID 7772607, PMID 14702039, PMID 17974005